Cardiolipin Biosynthesis CL(i-12:0/18:0/25:0/a-25:0) (SMP0320318)

Organism: Mus musculus
Category: Metabolite Pathway / Metabolic

Summary
Cardiolipin (CL) is an important component of the inner mitochondrial membrane where it constitutes about 20% of the total lipid composition. It is essential for the optimal function of numerous enzymes that are involved in mitochondrial energy metabolism (Wikipedia). Cardiolipin biosynthesis occurs mainly in the mitochondria, but there also exists an alternative synthesis route for CDP-diacylglycerol that takes place in the endoplasmic reticulum. This second route may supplement this pathway. All membrane-localized enzymes are coloured dark green in the image. First, dihydroxyacetone phosphate (or glycerone phosphate) from glycolysis is used by the cytosolic enzyme glycerol-3-phosphate dehydrogenase [NAD(+)] to synthesize sn-glycerol 3-phosphate. Second, the mitochondrial outer membrane enzyme glycerol-3-phosphate acyltransferase esterifies an acyl-group to the sn-1 position of sn-glycerol 3-phosphate to form 1-acyl-sn-glycerol 3-phosphate (lysophosphatidic acid or LPA). Third, the enzyme 1-acyl-sn-glycerol-3-phosphate acyltransferase converts LPA into phosphatidic acid (PA or 1,2-diacyl-sn-glycerol 3-phosphate) by esterifying an acyl-group to the sn-2 position of the glycerol backbone. PA is then transferred to the inner mitochondrial membrane to continue cardiolipin synthesis. Fourth, magnesium-dependent phosphatidate cytidylyltransferase catalyzes the conversion of PA into CDP-diacylglycerol. Fifth, CDP-diacylglycerol--glycerol-3-phosphate 3-phosphatidyltransferase synthesizes phosphatidylglycerophosphate (PGP). Sixth, phosphatidylglycerophosphatase and protein-tyrosine phosphatase dephosphorylates PGP to form phosphatidylglycerol (PG). Last, cardiolipin synthase catalyzes the synthesis of cardiolipin by transferring a phosphatidyl group from a second CDP-diacylglycerol to PG. It requires a divalent metal cation cofactor.

Reactions among these elements
1. Dihydroxyacetone phosphate + NADH => Glycerol 3-phosphate + NAD; catalysed by Glycerol-3-phosphate dehydrogenase [NAD(+)], cytoplasmic (Gpd1)
2. Isododecanoyl-CoA + Glycerol 3-phosphate => Coenzyme A + LysoPA(i-12:0/0:0); catalysed by Glycerol-3-phosphate acyltransferase

Proteins
Glycerol-3-phosphate dehydrogenase [NAD(+)], cytoplasmic (Gpd1, P13707); Glycerol-3-phosphate dehydrogenase [NAD(+)], cytoplasmic (Gpd1, Q5DTS5); 1-Acyl-sn-glycerol-3-phosphate acyltransferase epsilon (Agpat5, Q9D1E8); 1-acyl-sn-glycerol-3-phosphate acyltransferase epsilon (Agpat5, Q8CGN6); Phosphatidate cytidylyltransferase 2 (Cds2, Q99L43); Phosphatidate cytidylyltransferase 2 (Cds2, Q6NSU1); CDP-diacylglycerol--glycerol-3-phosphate 3-phosphatidyltransferase, mitochondrial (Pgs1, Q8BHF7); CDP-diacylglycerol--glycerol-3-phosphate 3-phosphatidyltransferase, mitochondrial (Pgs1, Q8R4R7); Phosphatidylglycerophosphatase and protein-tyrosine phosphatase 1 (Ptpmt1, Q66GT5); Phosphatidylglycerophosphatase and protein-tyrosine phosphatase 1 (Ptpmt1, Q9D622); Glycerol-3-phosphate acyltransferase; Cardiolipin synthase

Genes in the diagram
Gpam, Crls1

Metabolites
Coenzyme A; Cytidine monophosphate; Cytidine triphosphate; Dihydroxyacetone phosphate; Glycerol 3-phosphate; Hydrogen Ion; Isododecanoyl-CoA; LysoPA(i-12:0/0:0); NAD; NADH; PG(16:0/16:0); Phosphate; Pyrophosphate; Stearoyl-CoA; Water

References
PMID 3027100, PMID 3755721, PMID 3015943, PMID 1721057, PMID 16682971, PMID 16141072